Pathway: Biosynthesis of secondary metabolites - Pseudonocardia sp. EC080619-01 (part 3 of 3)
KEGG pathway pecq01110
Organism: Pseudonocardia sp. EC080619-01 (Prokaryotes > Bacteria > Actinomycetota > Pseudonocardia)
Derived from the reference map by orthology, which does not show that the pathway is active here.

Further reactions
- Phosphatidylethanolamine <=> Phosphatidyl-N-methylethanolamine. S-Adenosyl-L-methionine + Phosphatidylethanolamine <=> S-Adenosyl-L-homocysteine + Phosphatidyl-N-methylethanolamine (R02056, EC 2.1.1.17). Catalysed by phosphatidylethanolamine/phosphatidyl-N-methylethanolamine N-methyltransferase: AD017_01840, AD017_05455, AD017_06540.
- Phosphatidyl-N-methylethanolamine <=> Phosphatidyl-N-dimethylethanolamine. S-Adenosyl-L-methionine + Phosphatidyl-N-methylethanolamine <=> S-Adenosyl-L-homocysteine + Phosphatidyl-N-dimethylethanolamine (R03424, EC 2.1.1.71). Catalysed by phosphatidylethanolamine/phosphatidyl-N-methylethanolamine N-methyltransferase: AD017_01840, AD017_05455, AD017_06540.
- Phosphatidyl-N-dimethylethanolamine <=> Phosphatidylcholine. S-Adenosyl-L-methionine + Phosphatidyl-N-dimethylethanolamine <=> S-Adenosyl-L-homocysteine + Phosphatidylcholine (R01320, EC 2.1.1.71). Catalysed by phosphatidylethanolamine/phosphatidyl-N-methylethanolamine N-methyltransferase: AD017_01840, AD017_05455, AD017_06540.
- ADP <=> ATP. ATP + NDP <=> ADP + Nucleoside triphosphate (R00331, EC 2.7.4.6). Catalysed by nucleoside-diphosphate kinase: AD017_21000.
- L-Ornithine <=> L-Glutamate 5-semialdehyde. L-Ornithine + 2-Oxoglutarate <=> L-Glutamate 5-semialdehyde + L-Glutamate (R00667, EC 2.6.1.13). Catalysed by ornithine--oxo-acid transaminase: rocD (AD017_16435).
- L-Glutamate 5-semialdehyde <=> L-Glutamyl 5-phosphate. L-Glutamate 5-semialdehyde + Orthophosphate + NADP+ <=> L-Glutamyl 5-phosphate + NADPH + H+ (R03313, EC 1.2.1.41). Catalysed by glutamate-5-semialdehyde dehydrogenase: AD017_08510.
- N-Acetyl-L-glutamate 5-semialdehyde <=> N-Acetyl-L-glutamate 5-phosphate. N-Acetyl-L-glutamate 5-semialdehyde + Orthophosphate + NADP+ <=> N-Acetyl-L-glutamate 5-phosphate + NADPH + H+ (R03443, EC 1.2.1.38). Catalysed by N-acetyl-gamma-glutamyl-phosphate reductase: AD017_01095.
- L-Ornithine <=> Putrescine. L-Ornithine <=> Putrescine + CO2 (R00670, EC 4.1.1.17). Catalysed by ornithine decarboxylase: AD017_26345.
- N-Methylputrescine <=> 1-Methylpyrrolinium. N-Methylputrescine + Oxygen + H+ <=> 1-Methylpyrrolinium + Hydrogen peroxide + Ammonia (R04027, EC 1.4.3.21). Catalysed by primary-amine oxidase: AD017_03640, AD017_23635.
- S-Adenosylmethioninamine + Putrescine <=> Spermidine. S-Adenosylmethioninamine + Putrescine <=> 5'-Methylthioadenosine + Spermidine (R01920, EC 2.5.1.16). Catalysed by spermidine synthase: AD017_26350.
- sn-Glycerol 3-phosphate <=> Glycerone phosphate. sn-Glycerol 3-phosphate + NAD+ <=> Glycerone phosphate + NADH + H+ (R00842, EC 1.1.1.94). Catalysed by glycerol-3-phosphate dehydrogenase (NAD(P)+): AD017_19610.
- sn-Glycerol 3-phosphate <=> Glycerone phosphate. sn-Glycerol 3-phosphate + NADP+ <=> Glycerone phosphate + NADPH + H+ (R00844, EC 1.1.1.94). Catalysed by glycerol-3-phosphate dehydrogenase (NAD(P)+): AD017_19610.
- sn-Glycerol 3-phosphate <=> Glycerone phosphate. sn-Glycerol 3-phosphate + FAD <=> Glycerone phosphate + FADH2 (R00848, EC 1.1.5.3). Catalysed by glycerol-3-phosphate dehydrogenase: AD017_06615.
- D-Ribulose 5-phosphate <=> D-Xylulose 5-phosphate (R01529, EC 5.1.3.1). Catalysed by ribulose-phosphate 3-epimerase: AD017_00540, AD017_24720.
- 2-Polyprenyl-6-methoxy-1,4-benzoquinone <=> 2-Polyprenyl-3-methyl-6-methoxy-1,4-benzoquinone. 2-Polyprenyl-6-methoxy-1,4-benzoquinone + S-Adenosyl-L-methionine <=> 2-Polyprenyl-3-methyl-6-methoxy-1,4-benzoquinone + S-Adenosyl-L-homocysteine (R08774). Catalysed by demethylmenaquinone methyltransferase / 2-methoxy-6-polyprenyl-1,4-benzoquinol methylase: AD017_16720.
- D-Fructose 6-phosphate <=> D-Fructose 1,6-bisphosphate. ATP + D-Fructose 6-phosphate <=> ADP + D-Fructose 1,6-bisphosphate (R00756, EC 2.7.1.11). Catalysed by 6-phosphofructokinase 1: AD017_00515, AD017_14865.
- D-Fructose 1,6-bisphosphate <=> Glycerone phosphate + D-Glyceraldehyde 3-phosphate (R01068, EC 4.1.2.13). Catalysed by fructose-bisphosphate aldolase, class I: AD017_00465; fructose-bisphosphate aldolase, class II: AD017_14220.
- D-Glyceraldehyde 3-phosphate <=> Glycerone phosphate (R01015, EC 5.3.1.1). Catalysed by triosephosphate isomerase (TIM): AD017_24790.
- D-Glyceraldehyde 3-phosphate <=> 3-Phospho-D-glyceroyl phosphate. D-Glyceraldehyde 3-phosphate + Orthophosphate + NAD+ <=> 3-Phospho-D-glyceroyl phosphate + NADH + H+ (R01061, EC 1.2.1.12). Catalysed by glyceraldehyde 3-phosphate dehydrogenase (phosphorylating): AD017_24780.
- D-Glyceraldehyde 3-phosphate + D-Fructose 6-phosphate <=> D-Erythrose 4-phosphate + D-Xylulose 5-phosphate. D-Fructose 6-phosphate + D-Glyceraldehyde 3-phosphate <=> D-Erythrose 4-phosphate + D-Xylulose 5-phosphate (R01067, EC 2.2.1.1). Catalysed by transketolase: AD017_00530, AD017_08535, AD017_24855.
- D-Glyceraldehyde 3-phosphate + Sedoheptulose 7-phosphate <=> D-Xylulose 5-phosphate + D-Ribose 5-phosphate. Sedoheptulose 7-phosphate + D-Glyceraldehyde 3-phosphate <=> D-Ribose 5-phosphate + D-Xylulose 5-phosphate (R01641, EC 2.2.1.1). Catalysed by transketolase: AD017_00530, AD017_08535, AD017_24855.
- D-Ribose 5-phosphate <=> 5-Phospho-alpha-D-ribose 1-diphosphate. ATP + D-Ribose 5-phosphate <=> AMP + 5-Phospho-alpha-D-ribose 1-diphosphate (R01049, EC 2.7.6.1). Catalysed by ribose-phosphate pyrophosphokinase: AD017_09760.
- D-Ribose 5-phosphate <=> D-Ribulose 5-phosphate (R01056, EC 5.3.1.6). Catalysed by ribose 5-phosphate isomerase B: AD017_00575, AD017_11315, AD017_19960.
- D-Glyceraldehyde 3-phosphate + Sedoheptulose 7-phosphate <=> D-Erythrose 4-phosphate + D-Fructose 6-phosphate. Sedoheptulose 7-phosphate + D-Glyceraldehyde 3-phosphate <=> D-Erythrose 4-phosphate + D-Fructose 6-phosphate (R08575, EC 2.2.1.2). Catalysed by transaldolase: AD017_24850.
- D-Fructose 6-phosphate <=> D-Fructose 1,6-bisphosphate. D-Fructose 1,6-bisphosphate + H2O <=> D-Fructose 6-phosphate + Orthophosphate (R00762, EC 3.1.3.11). Catalysed by fructose-1,6-bisphosphatase II: AD017_00470, AD017_00520, AD017_09360.
- D-Mannose 1-phosphate <=> NDP-D-mannose (R11429). Catalysed by NDP-mannose synthase: AD017_19790.
- L-2-Aminoadipate <=> 2-Oxoadipate. L-2-Aminoadipate + 2-Oxoglutarate <=> 2-Oxoadipate + L-Glutamate (R01939, EC 2.6.1.39). Catalysed by 2-aminoadipate transaminase: AD017_13425.
- 2-Oxoadipate <=> Glutaryl-CoA. 2-Oxoadipate + CoA + NAD+ <=> Glutaryl-CoA + CO2 + NADH + H+ (R01933, EC 1.2.1.-). Catalysed by dihydrolipoyl dehydrogenase: AD017_22725, AD017_26600.
- Glutaryl-CoA <=> Crotonoyl-CoA. Glutaryl-CoA + Electron-transferring flavoprotein <=> Crotonoyl-CoA + Reduced electron-transferring flavoprotein + CO2 (R02488, EC 1.3.8.6). Catalysed by glutaryl-CoA dehydrogenase: AD017_00140, AD017_03670, AD017_03785, AD017_04610, AD017_10815.
- Cephalosporin C <=> (7R)-7-(5-Carboxy-5-oxopentanoyl)aminocephalosporinate. Cephalosporin C + H2O + Oxygen <=> (7R)-7-(5-Carboxy-5-oxopentanoyl)aminocephalosporinate + Ammonia + Hydrogen peroxide (R07400, EC 1.4.3.3). Catalysed by D-amino-acid oxidase: AD017_16400.
- Indole <=> L-Tryptophan. L-Serine + Indole <=> L-Tryptophan + H2O (R00674, EC 4.2.1.20). Catalysed by tryptophan synthase alpha chain: AD017_12050; tryptophan synthase beta chain: AD017_12055; tryptophan synthase beta chain: AD017_24810.
- Propanoyl-CoA <=> (S)-Methylmalonyl-CoA. ATP + Propanoyl-CoA + HCO3- <=> ADP + Orthophosphate + (S)-Methylmalonyl-CoA (R01859, EC 6.4.1.3). Catalysed by acetyl-CoA/propionyl-CoA/long-chain acyl-CoA carboxylase, biotin carboxylase, biotin carboxyl carrier protein: AD017_08165, AD017_17920; propionyl-CoA/long-chain acyl-CoA carboxylase carboxyl transferase subunit: AD017_17980; acyl-CoA carboxylase epsilon subunit: AD017_17975.
- Prephenate <=> 3-(4-Hydroxyphenyl)pyruvate. Prephenate + NAD+ <=> 3-(4-Hydroxyphenyl)pyruvate + CO2 + NADH + H+ (R01728, EC 1.3.1.12). Catalysed by prephenate dehydrogenase: AD017_11825.
- Isocitrate <=> Oxalosuccinate. Isocitrate + NADP+ <=> Oxalosuccinate + NADPH + H+ (R01899, EC 1.1.1.42). Catalysed by isocitrate dehydrogenase: AD017_17750.
- Oxalosuccinate <=> 2-Oxoglutarate. Oxalosuccinate <=> 2-Oxoglutarate + CO2 (R00268, EC 1.1.1.42). Catalysed by isocitrate dehydrogenase: AD017_17750.
- (S)-Malate <=> Fumarate. (S)-Malate <=> Fumarate + H2O (R01082, EC 4.2.1.2). Catalysed by fumarate hydratase, class I: AD017_03095; fumarate hydratase, class II: aspA (AD017_09365).
- D-Glucose 1-phosphate <=> alpha-D-Glucose 6-phosphate (R00959, EC 5.4.2.2). Catalysed by phosphoglucomutase: AD017_28145.
- alpha-D-Glucose 6-phosphate <=> beta-D-Glucose 6-phosphate (R02739, EC 5.3.1.9). Catalysed by glucose-6-phosphate isomerase: AD017_22875, AD017_24845.
- beta-D-Glucose 6-phosphate <=> D-Glucono-1,5-lactone 6-phosphate. beta-D-Glucose 6-phosphate + NADP+ <=> D-Glucono-1,5-lactone 6-phosphate + NADPH + H+ (R02736, EC 1.1.1.363, 1.1.1.49). Catalysed by glucose-6-phosphate 1-dehydrogenase: AD017_00030, AD017_09835, AD017_24840.
- D-Glucono-1,5-lactone 6-phosphate <=> 6-Phospho-D-gluconate. D-Glucono-1,5-lactone 6-phosphate + H2O <=> 6-Phospho-D-gluconate (R02035, EC 3.1.1.31). Catalysed by 6-phosphogluconolactonase: AD017_24830.
- 6-Phospho-D-gluconate <=> D-Ribulose 5-phosphate. 6-Phospho-D-gluconate + NADP+ <=> D-Ribulose 5-phosphate + CO2 + NADPH + H+ (R01528, EC 1.1.1.44). Catalysed by 6-phosphogluconate dehydrogenase: AD017_06650, AD017_13365.
- 6-Phospho-D-gluconate <=> D-Ribulose 5-phosphate. 6-Phospho-D-gluconate + NAD+ <=> D-Ribulose 5-phosphate + CO2 + NADH + H+ (R10221, EC 1.1.1.343). Catalysed by 6-phosphogluconate dehydrogenase: AD017_06650, AD017_13365.
- beta-D-Glucose 6-phosphate <=> D-Glucono-1,5-lactone 6-phosphate. beta-D-Glucose 6-phosphate + NAD+ <=> D-Glucono-1,5-lactone 6-phosphate + NADH + H+ (R10907, EC 1.1.1.363). Catalysed by glucose-6-phosphate 1-dehydrogenase: AD017_00030, AD017_09835, AD017_24840.
- alpha-D-Glucose 6-phosphate <=> beta-D-Fructose 6-phosphate (R02740, EC 5.3.1.9). Catalysed by glucose-6-phosphate isomerase: AD017_22875, AD017_24845.
- alpha-D-Glucose 6-phosphate <=> D-Fructose 6-phosphate (R13199, EC 5.3.1.9). Catalysed by glucose-6-phosphate isomerase: AD017_22875, AD017_24845.
- D-Glucose 1-phosphate <=> D-Glucose 6-phosphate (R08639, EC 5.4.2.2). Catalysed by phosphoglucomutase: AD017_28145.
- D-Glucose 6-phosphate <=> D-Glucose. ATP + D-Glucose <=> ADP + D-Glucose 6-phosphate (R00299, EC 2.7.1.2). Catalysed by glucokinase: AD017_02965, AD017_03915.
- D-Glucono-1,5-lactone <=> D-Gluconic acid. D-Glucono-1,5-lactone + H2O <=> D-Gluconic acid (R01519, EC 3.1.1.17). Catalysed by gluconolactonase: AD017_18350, AD017_27225, AD017_29535.
- D-Gluconic acid <=> 6-Phospho-D-gluconate. ATP + D-Gluconic acid <=> ADP + 6-Phospho-D-gluconate (R01737, EC 2.7.1.12). Catalysed by gluconokinase: AD017_08275.
- D-Glucose 6-phosphate <=> D-Fructose 6-phosphate (R00771, EC 5.3.1.9). Catalysed by glucose-6-phosphate isomerase: AD017_22875, AD017_24845.
- D-Glucose 6-phosphate <=> 1D-myo-Inositol 3-phosphate (R07324, EC 5.5.1.4). Catalysed by myo-inositol-1-phosphate synthase: AD017_13545.
- 1D-myo-Inositol 3-phosphate <=> myo-Inositol. 1D-myo-Inositol 3-phosphate + H2O <=> myo-Inositol + Orthophosphate (R01187, EC 3.1.3.25). Catalysed by myo-inositol-1(or 4)-monophosphatase: AD017_01425, AD017_16705.
- myo-Inositol <=> 2,4,6/3,5-Pentahydroxycyclohexanone. myo-Inositol + NAD+ <=> 2,4,6/3,5-Pentahydroxycyclohexanone + NADH + H+ (R01183, EC 1.1.1.18). Catalysed by myo-inositol 2-dehydrogenase / D-chiro-inositol 1-dehydrogenase: AD017_26020, AD017_26085.
- Starch <=> D-Glucose 1-phosphate. Starch + Orthophosphate <=> Amylose + D-Glucose 1-phosphate (R02111, EC 2.4.1.1). Catalysed by glycogen phosphorylase: AD017_19055.
- Starch <=> Maltose + Dextrin. Starch <=> Dextrin + Maltose (R02112, EC 3.2.1.133). Catalysed by cyclomaltodextrinase / maltogenic alpha-amylase / neopullulanase: AD017_21220.
- Maltodextrin <=> Maltose. Maltodextrin + H2O <=> Maltose (R11262, EC 3.2.1.133). Catalysed by cyclomaltodextrinase / maltogenic alpha-amylase / neopullulanase: AD017_21220.
- L-Homoserine <=> O-Succinyl-L-homoserine. Succinyl-CoA + L-Homoserine <=> CoA + O-Succinyl-L-homoserine (R01777, EC 2.3.1.46). Catalysed by homoserine O-acetyltransferase/O-succinyltransferase: AD017_01545, AD017_05525, AD017_18065, AD017_21300.
- O-Succinyl-L-homoserine <=> Succinate + L-Cystathionine. O-Succinyl-L-homoserine + L-Cysteine <=> L-Cystathionine + Succinate (R03260, EC 2.5.1.48). Catalysed by cystathionine gamma-synthase: AD017_09455.
- Succinate <=> Succinyl-CoA. ATP + Succinate + CoA <=> ADP + Orthophosphate + Succinyl-CoA (R00405, EC 6.2.1.5). Catalysed by succinyl-CoA synthetase alpha subunit: AD017_17685; succinyl-CoA synthetase beta subunit: AD017_17680.
- Succinate <=> Fumarate. Quinone + Succinate <=> Hydroquinone + Fumarate (R02164, EC 1.3.5.1). Catalysed by succinate dehydrogenase flavoprotein subunit: sdhA (AD017_05175), sdhA (AD017_05190); succinate dehydrogenase iron-sulfur subunit: AD017_05170, AD017_05185; succinate dehydrogenase cytochrome b subunit: AD017_05195.
- L-Threonine <=> Glycine. L-Threonine <=> Glycine + Acetaldehyde (R00751, EC 4.1.2.48). Catalysed by threonine aldolase: AD017_11365.
- L-Threonine <=> 2-Oxobutanoate. L-Threonine <=> 2-Oxobutanoate + Ammonia (R00996, EC 4.3.1.19). Catalysed by threonine dehydratase: AD017_06635, AD017_09445, AD017_18105.
- dTDP-3-amino-2,3,6-trideoxy-C-methyl-D-erythro-hexopyranos-4-ulose <=> dTDP-L-4-oxovancosamine (R06628, EC 5.1.3.-). Catalysed by 5-epimerase: AD017_31205.
- dTDP-3-amino-2,3,6-trideoxy-4-keto-D-glucose <=> dTDP-3-amino-4-oxo-2,3,6-trideoxy-L-allose (R11138). Catalysed by 5-epimerase: AD017_31205.
- gamma-Carotene <=> Chlorobactene. gamma-Carotene + 2 Acceptor <=> Chlorobactene + 2 Reduced acceptor (R07541, EC 1.3.99.39). Catalysed by carotenoid phi-ring synthase / carotenoid chi-ring synthase: AD017_00170.
- beta-Citronellol <=> (R)-(+)-Citronellal. beta-Citronellol + NAD+ <=> (R)-(+)-Citronellal + NADH + H+ (R10125, EC 1.1.1.-). Catalysed by citronellol/citronellal dehydrogenase: AD017_27755, AD017_28355.
- Penicillin <=> 6-Aminopenicillanate. Penicillin + H2O <=> Carboxylate + 6-Aminopenicillanate (R02170, EC 3.5.1.11). Catalysed by penicillin G amidase: AD017_00670.
- Penicillin <=> Penicilloic acid. Penicillin + H2O <=> Penicilloic acid (R06363, EC 3.5.2.6). Catalysed by beta-lactamase class A: AD017_10225, AD017_10235.
- Fe-coproporphyrin III <=> Coproporphyrin III. Fe-coproporphyrin III + 2 H+ <=> Coproporphyrin III + Fe2+ (R11329, EC 4.99.1.9). Catalysed by protoporphyrin/coproporphyrin ferrochelatase: AD017_26210.
- Aminofructose 6-phosphate <=> Iminoerythrose 4-phosphate. Aminofructose 6-phosphate + D-Ribose 5-phosphate <=> Iminoerythrose 4-phosphate + Sedoheptulose 7-phosphate (R06590, EC 2.2.1.1). Catalysed by transketolase: AD017_00530, AD017_08535, AD017_24855.
- AminoDHQ <=> 5-Amino-5-deoxy-3-dehydroshikimate. AminoDHQ <=> 5-Amino-5-deoxy-3-dehydroshikimate + H2O (R06593). Catalysed by 5-deoxy-5-amino-3-dehydroquinate dehydratase: AD017_32775.
- Kanosamine <=> Kanosamine 6-phosphate. ATP + Kanosamine <=> ADP + Kanosamine 6-phosphate (R06588, EC 2.7.1.179). Catalysed by kanosamine 6-kinase: AD017_32800.
- Cadaverine <=> 5-Aminopentanal. Cadaverine + H2O + Oxygen <=> 5-Aminopentanal + Ammonia + Hydrogen peroxide (R06740, EC 1.4.3.21). Catalysed by primary-amine oxidase: AD017_03640, AD017_23635.
- AMP <=> ADP. ATP + AMP <=> 2 ADP (R00127, EC 2.7.4.3). Catalysed by adenylate kinase: AD017_17315.
- IMP <=> 1-(5'-Phosphoribosyl)-5-formamido-4-imidazolecarboxamide. IMP + H2O <=> 1-(5'-Phosphoribosyl)-5-formamido-4-imidazolecarboxamide (R01127, EC 3.5.4.10). Catalysed by phosphoribosylaminoimidazolecarboxamide formyltransferase / IMP cyclohydrolase: purH (AD017_17705).
- IMP <=> Xanthosine 5'-phosphate. IMP + NAD+ + H2O <=> Xanthosine 5'-phosphate + NADH + H+ (R01130, EC 1.1.1.205). Catalysed by IMP dehydrogenase: AD017_17580, AD017_17595.
- Xanthosine 5'-phosphate <=> Xanthine. Xanthosine 5'-phosphate + Diphosphate <=> Xanthine + 5-Phospho-alpha-D-ribose 1-diphosphate (R02142, EC 2.4.2.8). Catalysed by hypoxanthine phosphoribosyltransferase: AD017_14910.
- Xanthosine 5'-phosphate <=> Xanthosine. Xanthosine 5'-phosphate + H2O <=> Xanthosine + Orthophosphate (R02719, EC 3.1.3.5). Catalysed by 5'-nucleotidase: AD017_07245; 5'-nucleotidase: AD017_19970; 5'/3'-nucleotidase: AD017_14860.
- Xanthosine <=> Xanthine. Xanthosine + Orthophosphate <=> Xanthine + alpha-D-Ribose 1-phosphate (R02297, EC 2.4.2.1). Catalysed by purine-nucleoside phosphorylase: AD017_17890.
- Sulfate <=> Adenylyl sulfate. ATP + Sulfate <=> Diphosphate + Adenylyl sulfate (R00529, EC 2.7.7.4). Catalysed by sulfate adenylyltransferase subunit 1: AD017_21530; sulfate adenylyltransferase subunit 2: AD017_21535.
- L-Asparagine <=> L-Aspartate. ATP + L-Aspartate + L-Glutamine + H2O <=> AMP + Diphosphate + L-Asparagine + L-Glutamate (R00578, EC 6.3.5.4). Catalysed by asparagine synthase (glutamine-hydrolysing): AD017_06865, AD017_22795, AD017_27705.
- Ethanol <=> Acetaldehyde. Ethanol + NADP+ <=> Acetaldehyde + NADPH + H+ (R00746, EC 1.1.1.2). Catalysed by alcohol dehydrogenase (NADP+): AD017_14495.
- Ethanol <=> Acetaldehyde. Ethanol + NAD+ <=> Acetaldehyde + NADH + H+ (R00754, EC 1.1.1.1). Catalysed by alcohol dehydrogenase, propanol-preferring: AD017_01735, AD017_20060.
- 5-Phosphoribosylamine <=> 5-Phospho-alpha-D-ribose 1-diphosphate. 5-Phosphoribosylamine + Diphosphate + L-Glutamate <=> L-Glutamine + 5-Phospho-alpha-D-ribose 1-diphosphate + H2O (R01072, EC 2.4.2.14). Catalysed by amidophosphoribosyltransferase: AD017_11265.
- L-Leucine <=> 4-Methyl-2-oxopentanoate. L-Leucine + H2O + NAD+ <=> 4-Methyl-2-oxopentanoate + Ammonia + NADH + H+ (R01088, EC 1.4.1.9). Catalysed by leucine dehydrogenase: AD017_15405.
- L-Leucine <=> 4-Methyl-2-oxopentanoate. L-Leucine + 2-Oxoglutarate <=> 4-Methyl-2-oxopentanoate + L-Glutamate (R01090, EC 2.6.1.42). Catalysed by branched-chain amino acid aminotransferase: AD017_22760.
- Butanoyl-CoA <=> Crotonoyl-CoA. Butanoyl-CoA + FAD <=> FADH2 + Crotonoyl-CoA (R01175, EC 1.3.8.7). Catalysed by acyl-CoA dehydrogenase: AD017_07815, AD017_08215, AD017_13170, AD017_15360, AD017_16285, AD017_23535, AD017_23905, AD017_25070, AD017_25465, AD017_26335, AD017_28005, AD017_28635, AD017_28875, AD017_29095.
- alpha-D-Glucose <=> beta-D-Glucose (R01602, EC 5.1.3.3). Catalysed by aldose 1-epimerase: AD017_28225.
- beta-D-Glucose <=> beta-D-Glucose 6-phosphate. ATP + beta-D-Glucose <=> ADP + beta-D-Glucose 6-phosphate (R01600, EC 2.7.1.2). Catalysed by glucokinase: AD017_02965, AD017_03915.
- beta-D-Glucose <=> beta-D-Glucose 6-phosphate. Polyphosphate + beta-D-Glucose <=> Polyphosphate + beta-D-Glucose 6-phosphate (R02187, EC 2.7.1.63). Catalysed by polyphosphate glucokinase: AD017_28150.
- Apo-[acyl-carrier protein] <=> Acyl-carrier protein. CoA + Apo-[acyl-carrier protein] <=> Adenosine 3',5'-bisphosphate + Acyl-carrier protein (R01625, EC 2.7.8.7). Catalysed by enterobactin synthetase component D / holo-[acyl-carrier protein] synthase: AD017_25815.
- alpha-D-Glucose <=> alpha-D-Glucose 6-phosphate. ATP + alpha-D-Glucose <=> ADP + alpha-D-Glucose 6-phosphate (R01786, EC 2.7.1.2). Catalysed by glucokinase: AD017_02965, AD017_03915.
- (S)-3-Hydroxybutanoyl-CoA <=> Acetoacetyl-CoA. (S)-3-Hydroxybutanoyl-CoA + NAD+ <=> Acetoacetyl-CoA + NADH + H+ (R01975, EC 1.1.1.35). Catalysed by 3-hydroxyacyl-CoA dehydrogenase / enoyl-CoA hydratase / 3-hydroxybutyryl-CoA epimerase: AD017_10380, AD017_28360.
- alpha-D-Glucose <=> alpha-D-Glucose 6-phosphate. Polyphosphate + alpha-D-Glucose <=> Polyphosphate + alpha-D-Glucose 6-phosphate (R02189, EC 2.7.1.63). Catalysed by polyphosphate glucokinase: AD017_28150.
- N-Acetylornithine <=> N-Acetyl-L-glutamate 5-semialdehyde. N-Acetylornithine + 2-Oxoglutarate <=> N-Acetyl-L-glutamate 5-semialdehyde + L-Glutamate (R02283, EC 2.6.1.11). Catalysed by acetylornithine/N-succinyldiaminopimelate aminotransferase: AD017_01080.
- Prunasin <=> Mandelonitrile. Prunasin + H2O <=> Mandelonitrile + D-Glucose (R02558, EC 3.2.1.21). Catalysed by beta-glucosidase: AD017_21835.
- Long-chain alcohol <=> Wax ester. Long-chain acyl-CoA + Long-chain alcohol <=> CoA + Wax ester (R13459, EC 2.3.1.75). Catalysed by wax synthase / diacylglycerol O-acyltransferase: AD017_03500, AD017_07905, AD017_18305.
- (R,R)-Butane-2,3-diol <=> (R)-Acetoin. (R,R)-Butane-2,3-diol + NAD+ <=> (R)-Acetoin + NADH + H+ (R02946, EC 1.1.1.4). Catalysed by (R,R)-butanediol dehydrogenase / meso-butanediol dehydrogenase / diacetyl reductase: AD017_24550; meso-butanediol dehydrogenase / (S,S)-butanediol dehydrogenase / diacetyl reductase: AD017_01255, AD017_12155.
- Prunasin <=> Amygdalin. Prunasin + D-Glucose <=> Amygdalin + H2O (R02985, EC 3.2.1.21). Catalysed by beta-glucosidase: AD017_21835.
- (S)-3-Hydroxybutanoyl-CoA <=> Crotonoyl-CoA. (S)-3-Hydroxybutanoyl-CoA <=> Crotonoyl-CoA + H2O (R03026, EC 4.2.1.150, 4.2.1.17). Catalysed by enoyl-CoA hydratase: AD017_16825, AD017_19075, AD017_27965; short-chain-enoyl-CoA hydratase: AD017_28010; 3-hydroxyacyl-CoA dehydrogenase / enoyl-CoA hydratase / 3-hydroxybutyryl-CoA epimerase: AD017_10380, AD017_28360.
- (S)-2-Methylbutanoyl-CoA <=> 2-Methylbut-2-enoyl-CoA. (S)-2-Methylbutanoyl-CoA + Acceptor <=> 2-Methylbut-2-enoyl-CoA + Reduced acceptor (R03172, EC 1.3.8.5, 1.3.8.7). Catalysed by acyl-CoA dehydrogenase: AD017_07815, AD017_08215, AD017_13170, AD017_15360, AD017_16285, AD017_23535, AD017_23905, AD017_25070, AD017_25465, AD017_26335, AD017_28005, AD017_28635, AD017_28875, AD017_29095; short-chain 2-methylacyl-CoA dehydrogenase: AD017_14835.
- Links (S)-2-Methylbutanoyl-CoA and CoA. (S)-2-Methylbutanoyl-CoA + Enzyme N6-(dihydrolipoyl)lysine <=> CoA + [Dihydrolipoyllysine-residue (2-methylpropanoyl)transferase] S-(2-methylbutanoyl)dihydrolipoyllysine (R03174, EC 2.3.1.168). Catalysed by 2-oxoisovalerate dehydrogenase E2 component (dihydrolipoyl transacylase): AD017_13770.
- (S,S)-Butane-2,3-diol <=> (S)-Acetoin. (S,S)-Butane-2,3-diol + NAD+ <=> (S)-Acetoin + NADH + H+ (R03707, EC 1.1.1.76). Catalysed by meso-butanediol dehydrogenase / (S,S)-butanediol dehydrogenase / diacetyl reductase: AD017_01255, AD017_12155.
- 5-Phosphoribosylamine <=> 5'-Phosphoribosylglycinamide. ATP + 5-Phosphoribosylamine + Glycine <=> ADP + Orthophosphate + 5'-Phosphoribosylglycinamide (R04144, EC 6.3.4.13). Catalysed by phosphoribosylamine---glycine ligase: AD017_11390.
- 5'-Phosphoribosylglycinamide <=> 5'-Phosphoribosyl-N-formylglycinamide. 10-Formyltetrahydrofolate + 5'-Phosphoribosylglycinamide <=> Tetrahydrofolate + 5'-Phosphoribosyl-N-formylglycinamide (R04325, EC 2.1.2.2). Catalysed by phosphoribosylglycinamide formyltransferase 1: AD017_17700.
- 5'-Phosphoribosyl-N-formylglycinamide <=> 2-(Formamido)-N1-(5'-phosphoribosyl)acetamidine. ATP + 5'-Phosphoribosyl-N-formylglycinamide + L-Glutamine + H2O <=> ADP + Orthophosphate + 2-(Formamido)-N1-(5'-phosphoribosyl)acetamidine + L-Glutamate (R04463, EC 6.3.5.3). Catalysed by phosphoribosylformylglycinamidine synthase subunit PurS: AD017_11285; phosphoribosylformylglycinamidine synthase subunit PurQ / glutaminase: AD017_11280; phosphoribosylformylglycinamidine synthase subunit PurL: AD017_11275.
- 2-(Formamido)-N1-(5'-phosphoribosyl)acetamidine <=> Aminoimidazole ribotide. ATP + 2-(Formamido)-N1-(5'-phosphoribosyl)acetamidine <=> ADP + Orthophosphate + Aminoimidazole ribotide (R04208, EC 6.3.3.1). Catalysed by phosphoribosylformylglycinamidine cyclo-ligase: AD017_11260.
- Aminoimidazole ribotide <=> 5-Carboxyamino-1-(5-phospho-D-ribosyl)imidazole. ATP + Aminoimidazole ribotide + HCO3- <=> ADP + Orthophosphate + 5-Carboxyamino-1-(5-phospho-D-ribosyl)imidazole (R07404, EC 6.3.4.18). Catalysed by 5-(carboxyamino)imidazole ribonucleotide synthase: AD017_18045.
- 5-Carboxyamino-1-(5-phospho-D-ribosyl)imidazole <=> 1-(5-Phospho-D-ribosyl)-5-amino-4-imidazolecarboxylate (R07405, EC 5.4.99.18). Catalysed by 5-(carboxyamino)imidazole ribonucleotide mutase: AD017_18050.
- 1-(5-Phospho-D-ribosyl)-5-amino-4-imidazolecarboxylate <=> 1-(5'-Phosphoribosyl)-5-amino-4-(N-succinocarboxamide)-imidazole. ATP + 1-(5-Phospho-D-ribosyl)-5-amino-4-imidazolecarboxylate + L-Aspartate <=> ADP + Orthophosphate + 1-(5'-Phosphoribosyl)-5-amino-4-(N-succinocarboxamide)-imidazole (R04591, EC 6.3.2.6). Catalysed by phosphoribosylaminoimidazole-succinocarboxamide synthase: AD017_11350.
- 1-(5'-Phosphoribosyl)-5-amino-4-(N-succinocarboxamide)-imidazole <=> 1-(5'-Phosphoribosyl)-5-amino-4-imidazolecarboxamide. 1-(5'-Phosphoribosyl)-5-amino-4-(N-succinocarboxamide)-imidazole <=> Fumarate + 1-(5'-Phosphoribosyl)-5-amino-4-imidazolecarboxamide (R04559, EC 4.3.2.2). Catalysed by adenylosuccinate lyase: AD017_11355.
- 1-(5'-Phosphoribosyl)-5-amino-4-imidazolecarboxamide <=> 1-(5'-Phosphoribosyl)-5-formamido-4-imidazolecarboxamide. 10-Formyltetrahydrofolate + 1-(5'-Phosphoribosyl)-5-amino-4-imidazolecarboxamide <=> Tetrahydrofolate + 1-(5'-Phosphoribosyl)-5-formamido-4-imidazolecarboxamide (R04560, EC 2.1.2.3). Catalysed by phosphoribosylaminoimidazolecarboxamide formyltransferase / IMP cyclohydrolase: purH.
- 5'-Phosphoribosylglycinamide <=> 5'-Phosphoribosyl-N-formylglycinamide. Formate + ATP + 5'-Phosphoribosylglycinamide <=> ADP + Orthophosphate + 5'-Phosphoribosyl-N-formylglycinamide (R06974, EC 6.3.1.21). Catalysed by phosphoribosylglycinamide formyltransferase 2: AD017_24825.
- (2S,3S)-3-Hydroxy-2-methylbutanoyl-CoA <=> 2-Methylacetoacetyl-CoA. (2S,3S)-3-Hydroxy-2-methylbutanoyl-CoA + NAD+ <=> 2-Methylacetoacetyl-CoA + NADH + H+ (R04203, EC 1.1.1.35). Catalysed by 3-hydroxyacyl-CoA dehydrogenase / enoyl-CoA hydratase / 3-hydroxybutyryl-CoA epimerase: AD017_10380, AD017_28360.
- (2S,3S)-3-Hydroxy-2-methylbutanoyl-CoA <=> 2-Methylbut-2-enoyl-CoA. (2S,3S)-3-Hydroxy-2-methylbutanoyl-CoA <=> 2-Methylbut-2-enoyl-CoA + H2O (R04204, EC 4.2.1.17). Catalysed by enoyl-CoA hydratase: AD017_16825, AD017_19075, AD017_27965; 3-hydroxyacyl-CoA dehydrogenase / enoyl-CoA hydratase / 3-hydroxybutyryl-CoA epimerase: AD017_10380, AD017_28360.
- 2-Octaprenyl-6-methoxy-1,4-benzoquinone <=> 2-Octaprenyl-3-methyl-6-methoxy-1,4-benzoquinone. 2-Octaprenyl-6-methoxy-1,4-benzoquinone + S-Adenosyl-L-methionine <=> 2-Octaprenyl-3-methyl-6-methoxy-1,4-benzoquinone + S-Adenosyl-L-homocysteine (R04990). Catalysed by demethylmenaquinone methyltransferase / 2-methoxy-6-polyprenyl-1,4-benzoquinol methylase: AD017_16720.
- Ethanol <=> Acetaldehyde. Ethanol + 2 Ferricytochrome c <=> 2 Ferrocytochrome c + Acetaldehyde + 2 H+ (R05198, EC 1.1.2.8). Catalysed by alcohol dehydrogenase (cytochrome c): AD017_00560, AD017_01190.
- Butanoyl-CoA <=> Crotonoyl-CoA. Butanoyl-CoA + NADP+ <=> Crotonoyl-CoA + NADPH + H+ (R09738, EC 1.3.1.86). Catalysed by crotonyl-CoA reductase: AD017_18925.
- dTDP-6-deoxy-beta-L-talose <=> dTDP-L-rhamnose (R10279, EC 5.1.3.25). Catalysed by dTDP-L-rhamnose 4-epimerase: AD017_11855.
- meso-2,3-Butanediol <=> (S)-Acetoin. meso-2,3-Butanediol + NAD+ <=> (S)-Acetoin + NADH + H+ (R10504, EC 1.1.1.-). Catalysed by (R,R)-butanediol dehydrogenase / meso-butanediol dehydrogenase / diacetyl reductase: AD017_24550.
- meso-2,3-Butanediol <=> (R)-Acetoin. meso-2,3-Butanediol + NAD+ <=> (R)-Acetoin + NADH + H+ (R10505, EC 1.1.1.-). Catalysed by meso-butanediol dehydrogenase / (S,S)-butanediol dehydrogenase / diacetyl reductase: AD017_01255, AD017_12155.
- Very-long-chain acyl-CoA <=> Very-long-chain alpha-carboxyacyl-CoA. ATP + Very-long-chain acyl-CoA + HCO3- <=> ADP + Orthophosphate + Very-long-chain alpha-carboxyacyl-CoA (R13256, EC 6.4.1.-). Catalysed by acetyl-CoA/propionyl-CoA/long-chain acyl-CoA carboxylase, biotin carboxylase, biotin carboxyl carrier protein: AD017_08165, AD017_17920; propionyl-CoA/long-chain acyl-CoA carboxylase carboxyl transferase subunit: AD017_17980; acyl-CoA carboxylase epsilon subunit: AD017_17975.
- Bilirubin <=> Biliverdin. Bilirubin + Oxidised coenzyme F420-(gamma-Glu)n <=> Biliverdin + Reduced coenzyme F420-(gamma-Glu)n (R12481, EC 1.3.98.-). Catalysed by F420H(2)-dependent biliverdin reductase: AD017_06965.
- Links Very-long-chain acyl-[acyl-carrier protein] and Very-long-chain trans-2-enoyl-[acyl-carrier protein]. Very-long-chain acyl-[acyl-carrier protein] + NAD+ <=> Very-long-chain trans-2-enoyl-[acyl-carrier protein] + NADH + H+ (R13265, EC 1.3.1.118). Catalysed by meromycolic acid enoyl-[acyl-carrier protein] reductase: AD017_26205.
- UDP-glucose <=> D-Glucose 1-phosphate. UTP + D-Glucose 1-phosphate <=> Diphosphate + UDP-glucose (R00289, EC 2.7.7.9). Catalysed by UTP--glucose-1-phosphate uridylyltransferase: AD017_09900.
- UDP-glucose <=> Amylose. UDP-glucose + Amylose <=> UDP + Amylose (R00292, EC 2.4.1.11). Catalysed by glycogen synthase: AD017_19220.
- D-Fructose <=> D-Fructose 6-phosphate. ATP + D-Fructose <=> ADP + D-Fructose 6-phosphate (R00760, EC 2.7.1.4). Catalysed by fructokinase: AD017_06320.
- Sucrose <=> D-Fructose. Sucrose + H2O <=> D-Fructose + D-Glucose (R00801, EC 3.2.1.20). Catalysed by alpha-glucosidase: AD017_07520.
- UDP-glucose <=> alpha,alpha'-Trehalose 6-phosphate. UDP-glucose + alpha-D-Glucose 6-phosphate <=> UDP + alpha,alpha'-Trehalose 6-phosphate (R02737, EC 2.4.1.15). Catalysed by trehalose 6-phosphate synthase: AD017_15125.
- alpha,alpha'-Trehalose 6-phosphate <=> alpha,alpha-Trehalose. alpha,alpha'-Trehalose 6-phosphate + H2O <=> alpha,alpha-Trehalose + Orthophosphate (R02778, EC 3.1.3.12). Catalysed by trehalose 6-phosphate phosphatase: AD017_15120.
- (S)-3-Methyl-2-oxopentanoic acid + Enzyme N6-(lipoyl)lysine <=> [Dihydrolipoyllysine-residue (2-methylpropanoyl)transferase] S-(2-methylbutanoyl)dihydrolipoyllysine + CO2 (R04225, EC 1.2.4.4). Catalysed by 2-oxoisovalerate dehydrogenase E1 component subunit alpha: AD017_13760; 2-oxoisovalerate dehydrogenase E1 component subunit beta: AD017_13765.
- Prephytoene diphosphate <=> all-trans-Phytoene + Diphosphate (R07270, EC 2.5.1.32). Catalysed by 15-cis-phytoene synthase: AD017_02910.
- Enzyme N6-(dihydrolipoyl)lysine + NAD+ <=> Enzyme N6-(lipoyl)lysine + NADH + H+ (R07618, EC 1.8.1.4). Catalysed by dihydrolipoyl dehydrogenase: AD017_22725, AD017_26600.
- Long-chain acyl-[acyl-carrier protein] + NAD+ <=> Long-chain trans-2-enoyl-[acyl-carrier protein] + NADH + H+ (R13261, EC 1.3.1.118). Catalysed by meromycolic acid enoyl-[acyl-carrier protein] reductase: AD017_26205.

Other genes on the map
- AD017_13660: nitric oxide synthase oxygenase [K00491; EC 1.14.14.47]
- AD017_25020: glutamine amidotransferase class-II [K07008; EC 3.5.1.118]
- AD017_23800: L-lysine 6-monooxygenase [K10531; EC 1.14.13.195, 1.14.13.196]

Modules complete in this genome
- Valine/isoleucine biosynthesis, pyruvate => valine / 2-oxobutanoate => isoleucine (M00019)
- C10-C20 isoprenoid biosynthesis, bacteria (M00364)
- C10-C20 isoprenoid biosynthesis, archaea (M00365)
- Histidine biosynthesis, PRPP => histidine (M00026)
- Glyoxylate cycle (M00012)
- Pantothenate biosynthesis, valine/L-aspartate => pantothenate (M00119)
- Threonine biosynthesis, aspartate => homoserine => threonine (M00018)
- C5 isoprenoid biosynthesis, non-mevalonate pathway (M00096)
- Lycopene biosynthesis, geranylgeranyl-PP => lycopene (M00097)
- Type II polyketide backbone biosynthesis, acyl-CoA + malonyl-CoA => polyketide (M00778)
- Leucine biosynthesis, 2-oxoisovalerate => 2-oxoisocaproate (M00432)
- Siroheme biosynthesis, glutamyl-tRNA => siroheme (M00846)
- dTDP-L-Rha biosynthesis, Glc-1P => dTDP-L-Rha (M00793)
